# Metabolic pathways - Fluviispira sanaruensis (part 6 of 6)
KEGG pathway sbf01100
Organism: Fluviispira sanaruensis (Prokaryotes > Bacteria > Bdellovibrionota > Fluviispira)
Projected from a reference pathway through KEGG orthologs, so not all of it need apply to this organism.

Further reactions:
* 7,8-Diaminononanoate <=> 8-Amino-7-(carboxyamino)nonanoate. 7,8-Diaminononanoate + CO2 <=> 8-Amino-7-(carboxyamino)nonanoate (R12933, EC 6.3.3.3). Catalysed by bifunctional dethiobiotin synthetase / spermidine---8-amino-7-oxononanoate transaminase: JCM31447_25940.
* 3-Hydroxypimeloyl-CoA <=> 3-Oxopimeloyl-CoA. 3-Hydroxypimeloyl-CoA + NAD+ <=> 3-Oxopimeloyl-CoA + NADH + H+ (R05305, EC 1.1.1.35). Catalysed by 3-hydroxyacyl-CoA dehydrogenase / enoyl-CoA hydratase / 3-hydroxybutyryl-CoA epimerase: JCM31447_07240; 3-hydroxyacyl-CoA dehydrogenase: JCM31447_05150.
* 3-Oxopimeloyl-CoA <=> Glutaryl-CoA. 3-Oxopimeloyl-CoA + CoA <=> Glutaryl-CoA + Acetyl-CoA (R05586, EC 2.3.1.16). Catalysed by acetyl-CoA acyltransferase: JCM31447_05140, JCM31447_07250.
* HCO3- <=> CO2. HCO3- + H+ <=> CO2 + H2O (R10092, EC 4.2.1.1). Catalysed by carbonic anhydrase: JCM31447_15550, JCM31447_15910; carbonic anhydrase: JCM31447_05660, JCM31447_09590, JCM31447_16320.
* Starch <=> Dextrin. Starch <=> Dextrin + Maltose (R02112, EC 3.2.1.1). Catalysed by alpha-amylase: JCM31447_18550.
* Maltodextrin <=> Maltose. Maltodextrin + H2O <=> Maltose (R11262, EC 3.2.1.1). Catalysed by alpha-amylase: JCM31447_18550.
* Tetrahydrobiopterin <=> 4a-Hydroxytetrahydrobiopterin. L-Phenylalanine + Tetrahydrobiopterin + Oxygen <=> L-Tyrosine + 4a-Hydroxytetrahydrobiopterin (R07211, EC 1.14.16.1). Catalysed by phenylalanine-4-hydroxylase: JCM31447_12220.
* Propanoate <=> Propanoyl-CoA. ATP + Propanoate + CoA <=> AMP + Diphosphate + Propanoyl-CoA (R00925, EC 6.2.1.1). Catalysed by acetyl-CoA synthetase: acs.
* Propanoate <=> Propanoyl phosphate. ATP + Propanoate <=> ADP + Propanoyl phosphate (R01353, EC 2.7.2.1). Catalysed by acetate kinase: JCM31447_23920.
* D-Tagatose 6-phosphate <=> D-Tagatose 1,6-bisphosphate. D-Tagatose 6-phosphate + ATP <=> D-Tagatose 1,6-bisphosphate + ADP (R03236, EC 2.7.1.11). Catalysed by 6-phosphofructokinase 1: JCM31447_313800; ATP-dependent phosphofructokinase / diphosphate-dependent phosphofructokinase: JCM31447_19590.
* D-Tagatose 6-phosphate <=> D-Tagatose 1,6-bisphosphate. CTP + D-Tagatose 6-phosphate <=> CDP + D-Tagatose 1,6-bisphosphate (R03237, EC 2.7.1.11). Catalysed by 6-phosphofructokinase 1: JCM31447_313800.
* D-Tagatose 6-phosphate <=> D-Tagatose 1,6-bisphosphate. UTP + D-Tagatose 6-phosphate <=> UDP + D-Tagatose 1,6-bisphosphate (R03238, EC 2.7.1.11). Catalysed by 6-phosphofructokinase 1: JCM31447_313800.
* D-Tagatose 6-phosphate <=> D-Tagatose 1,6-bisphosphate. ITP + D-Tagatose 6-phosphate <=> IDP + D-Tagatose 1,6-bisphosphate (R03239, EC 2.7.1.11). Catalysed by 6-phosphofructokinase 1: JCM31447_313800.
* myo-Inositol 4-phosphate <=> myo-Inositol. myo-Inositol 4-phosphate + H2O <=> myo-Inositol + Orthophosphate (R01186, EC 3.1.3.25). Catalysed by myo-inositol-1(or 4)-monophosphatase: JCM31447_22400.
* Agmatine <=> N-Carbamoylputrescine. Agmatine + H2O <=> N-Carbamoylputrescine + Ammonia (R01416, EC 3.5.3.12). Catalysed by agmatine deiminase: JCM31447_26490.
* N-Carbamoylputrescine <=> Putrescine. N-Carbamoylputrescine + H2O <=> Putrescine + CO2 + Ammonia (R01152, EC 3.5.1.53). Catalysed by N-carbamoylputrescine amidase: aguB (JCM31447_26480).
* Spermidine <=> 1,3-Diaminopropane + 4-Aminobutyraldehyde. Spermidine + Oxygen + H2O <=> 1,3-Diaminopropane + 4-Aminobutyraldehyde + Hydrogen peroxide (R01914, EC 1.5.99.6). Catalysed by spermidine dehydrogenase: JCM31447_18670.
* Spermidine <=> 1,3-Diaminopropane + 4-Aminobutyraldehyde. Spermidine + Acceptor + H2O <=> 1,3-Diaminopropane + 4-Aminobutyraldehyde + Reduced acceptor (R01915, EC 1.5.99.6). Catalysed by spermidine dehydrogenase: JCM31447_18670.
* Creatinine <=> N-Methylhydantoin. Creatinine + H2O <=> N-Methylhydantoin + Ammonia (R02922, EC 3.5.4.21). Catalysed by cytosine/creatinine deaminase: JCM31447_19440.
* L-Glutamate 5-semialdehyde <=> L-Glutamate. L-Glutamate 5-semialdehyde + NAD+ + H2O <=> L-Glutamate + NADH + H+ (R00245, EC 1.2.1.88). Catalysed by 1-pyrroline-5-carboxylate dehydrogenase: pruA.
* sn-Glycerol 3-phosphate <=> Glycerone phosphate. sn-Glycerol 3-phosphate + NAD+ <=> Glycerone phosphate + NADH + H+ (R00842, EC 1.1.1.94). Catalysed by glycerol-3-phosphate dehydrogenase (NAD(P)+): JCM31447_06670.
* sn-Glycerol 3-phosphate <=> Glycerone phosphate. sn-Glycerol 3-phosphate + NADP+ <=> Glycerone phosphate + NADPH + H+ (R00844, EC 1.1.1.94). Catalysed by glycerol-3-phosphate dehydrogenase (NAD(P)+): JCM31447_06670.
* sn-Glycerol 3-phosphate <=> Glycerol. ATP + Glycerol <=> ADP + sn-Glycerol 3-phosphate (R00847, EC 2.7.1.30). Catalysed by glycerol kinase: glpK (JCM31447_17240).
* sn-Glycerol 3-phosphate <=> Glycerone phosphate. sn-Glycerol 3-phosphate + FAD <=> Glycerone phosphate + FADH2 (R00848, EC 1.1.5.3). Catalysed by glycerol-3-phosphate dehydrogenase: JCM31447_10490.
* Acylglycerone phosphate <=> O-Alkylglycerone phosphate. Acylglycerone phosphate + Long-chain alcohol <=> O-Alkylglycerone phosphate + Long-chain acid anion (R04311, EC 2.5.1.26). Catalysed by alkyldihydroxyacetonephosphate synthase: JCM31447_04950.
* 1-Organyl-2-lyso-sn-glycero-3-phosphocholine <=> 1-Radyl-2-acyl-sn-glycero-3-phosphocholine. 1-Radyl-2-acyl-sn-glycero-3-phosphocholine + H2O <=> 1-Organyl-2-lyso-sn-glycero-3-phosphocholine + Carboxylate (R07387, EC 3.1.1.4). Catalysed by phospholipase A1/A2: JCM31447_20690.
* N-Acetyl-D-glucosamine 6-phosphate <=> D-Glucosamine 6-phosphate. N-Acetyl-D-glucosamine 6-phosphate + H2O <=> D-Glucosamine 6-phosphate + Acetate (R02059, EC 3.5.1.25). Catalysed by N-acetylglucosamine-6-phosphate deacetylase: JCM31447_09610.
* N-Acetyl-D-glucosamine 6-phosphate <=> N-Acetylmuramic acid 6-phosphate. (R)-Lactate + N-Acetyl-D-glucosamine 6-phosphate <=> N-Acetylmuramic acid 6-phosphate + H2O (R08555, EC 4.2.1.126). Catalysed by N-acetylmuramic acid 6-phosphate etherase: JCM31447_07480.
* Globotriaosylceramide <=> Globoside. H2O + Globoside <=> N-Acetyl-D-galactosamine + Globotriaosylceramide (R05963, EC 3.2.1.52). Catalysed by hexosaminidase: JCM31447_28610.
* GM3 <=> GM2. GM2 + H2O <=> GM3 + N-Acetyl-D-galactosamine (R06004, EC 3.2.1.52). Catalysed by hexosaminidase: JCM31447_28610.
* Ethanolamine <=> Acetaldehyde. Ethanolamine <=> Acetaldehyde + Ammonia (R00749, EC 4.3.1.7). Catalysed by ethanolamine ammonia-lyase large subunit: JCM31447_21640; ethanolamine ammonia-lyase small subunit: JCM31447_21650.
* CDP-diacylglycerol <=> Phosphatidylglycerophosphate. CDP-diacylglycerol + sn-Glycerol 3-phosphate <=> CMP + Phosphatidylglycerophosphate (R01801, EC 2.7.8.5). Catalysed by CDP-diacylglycerol---glycerol-3-phosphate 3-phosphatidyltransferase: pgsA (JCM31447_03280).
* CDP-diacylglycerol + Phosphatidylglycerol <=> Cardiolipin. Phosphatidylglycerol + CDP-diacylglycerol <=> Cardiolipin + CMP (R02030, EC 2.7.8.41). Catalysed by cardiolipin synthase (CMP-forming): JCM31447_30340.
* D-Glucose 6-phosphate <=> D-Fructose 6-phosphate (R00771, EC 5.3.1.9). Catalysed by glucose-6-phosphate isomerase: JCM31447_12640.
* Lactosylceramide sulfate <=> Gangliotriaosylceramide-II3 sulfate. Gangliotriaosylceramide-II3 sulfate + H2O <=> Lactosylceramide sulfate + N-Acetyl-D-galactosamine (R12963, EC 3.2.1.52). Catalysed by hexosaminidase: JCM31447_28610.
* Glutathione <=> Cys-Gly. Glutathione + H2O <=> Cys-Gly + L-Glutamate (R00494, EC 3.4.19.13). Catalysed by gamma-glutamyltranspeptidase / glutathione hydrolase: JCM31447_21110.
* Cys-Gly <=> Glycine + L-Cysteine. Cys-Gly + H2O <=> L-Cysteine + Glycine (R00899, EC 3.4.11.1, 3.4.11.2). Catalysed by leucyl aminopeptidase: pepA (JCM31447_04490), JCM31447_16990, JCM31447_20610; aminopeptidase N: JCM31447_20210.
* Glutathione <=> (5-L-Glutamyl)-L-amino acid. Glutathione + L-Amino acid <=> Cys-Gly + (5-L-Glutamyl)-L-amino acid (R01262, EC 2.3.2.2). Catalysed by gamma-glutamyltranspeptidase / glutathione hydrolase: JCM31447_21110.
* Glutathione <=> R-S-Glutathione. RX + Glutathione <=> Halide + R-S-Glutathione (R03522, EC 2.5.1.18). Catalysed by glutathione S-transferase: JCM31447_06960, JCM31447_15570, JCM31447_22030, JCM31447_27090.
* R-S-Glutathione <=> R-S-Cysteinylglycine. R-S-Glutathione + H2O <=> R-S-Cysteinylglycine + L-Glutamate (R03916, EC 2.3.2.2). Catalysed by gamma-glutamyltranspeptidase / glutathione hydrolase: JCM31447_21110.
* R-S-Cysteinylglycine <=> S-Substituted L-cysteine. R-S-Cysteinylglycine + H2O <=> S-Substituted L-cysteine + Glycine (R04951, EC 3.4.11.1, 3.4.11.2). Catalysed by leucyl aminopeptidase: pepA, JCM31447_16990, JCM31447_20610; aminopeptidase N: JCM31447_20210.
* Glutathione disulfide <=> Glutathione. Hydrogen peroxide + 2 Glutathione <=> Glutathione disulfide + 2 H2O (R00274, EC 1.11.1.9). Catalysed by glutathione peroxidase: JCM31447_22270.
* Nitroalkane <=> Nitrite. Ethylnitronate + Oxygen + Reduced FMN <=> Acetaldehyde + Nitrite + FMN + H2O (R00025, EC 1.13.12.16). Catalysed by nitronate monooxygenase: JCM31447_02270, JCM31447_03380.
* L-Asparagine <=> L-Aspartate. ATP + L-Aspartate + Ammonia <=> AMP + Diphosphate + L-Asparagine (R00483, EC 6.3.1.1). Catalysed by aspartate--ammonia ligase: JCM31447_313600.
* L-Asparagine <=> L-Aspartate. L-Asparagine + H2O <=> L-Aspartate + Ammonia (R00485, EC 3.5.1.1). Catalysed by L-asparaginase: JCM31447_19110.
* L-Asparagine <=> L-Aspartate. ATP + L-Aspartate + L-Glutamine + H2O <=> AMP + Diphosphate + L-Asparagine + L-Glutamate (R00578, EC 6.3.5.4). Catalysed by asparagine synthase (glutamine-hydrolysing): asnB (JCM31447_25110).
* ITP <=> IMP. ITP + H2O <=> IMP + Diphosphate (R00720, EC 3.6.1.66). Catalysed by XTP/dITP diphosphohydrolase: JCM31447_00080; nucleoside triphosphate diphosphatase: JCM31447_09250.
* ITP <=> IDP. ATP + IDP <=> ADP + ITP (R00722, EC 2.7.4.6). Catalysed by nucleoside-diphosphate kinase: JCM31447_30140.
* Ethanol <=> Acetaldehyde. Ethanol + NADP+ <=> Acetaldehyde + NADPH + H+ (R00746, EC 1.1.1.2). Catalysed by alcohol dehydrogenase (NADP+): JCM31447_07090.
* Dolichyl phosphate D-mannose <=> GDP-mannose + Dolichyl phosphate. GDP-mannose + Dolichyl phosphate <=> GDP + Dolichyl phosphate D-mannose (R01009, EC 2.4.1.83). Catalysed by dolichol-phosphate mannosyltransferase: JCM31447_09930.
* ADP-ribose <=> D-Ribose 5-phosphate. ADP-ribose + H2O <=> AMP + D-Ribose 5-phosphate (R01054, EC 3.6.1.13, 3.6.1.-). Catalysed by ADP-ribose diphosphatase: JCM31447_18480, JCM31447_22380.
* 5-Methylcytosine <=> Thymine. 5-Methylcytosine + H2O <=> Thymine + Ammonia (R01411, EC 3.5.4.1). Catalysed by cytosine/creatinine deaminase: JCM31447_19440.
* Cob(I)alamin <=> Cobamide coenzyme. ATP + Cob(I)alamin <=> Triphosphate + Cobamide coenzyme (R01492, EC 2.5.1.17). Catalysed by cob(I)alamin adenosyltransferase: JCM31447_308800.
* Deoxycytidine <=> dCMP. dCMP + H2O <=> Deoxycytidine + Orthophosphate (R01664, EC 3.1.3.5). Catalysed by 5'/3'-nucleotidase: JCM31447_10710.
* (R)-S-Lactoylglutathione <=> (R)-Lactate. (R)-S-Lactoylglutathione + H2O <=> Glutathione + (R)-Lactate (R01736, EC 3.1.2.6). Catalysed by hydroxyacylglutathione hydrolase: JCM31447_30120.
* O-Acetyl-L-homoserine <=> L-Homoserine. Acetyl-CoA + L-Homoserine <=> CoA + O-Acetyl-L-homoserine (R01776, EC 2.3.1.31). Catalysed by homoserine O-acetyltransferase/O-succinyltransferase: JCM31447_24010.
* D-Glucosamine <=> D-Glucosamine 6-phosphate. ATP + D-Glucosamine <=> ADP + D-Glucosamine 6-phosphate (R01961, EC 2.7.1.8). Catalysed by glucosamine kinase: JCM31447_318100.
* O-Acetyl-L-homoserine <=> L-Homocysteine. O-Acetyl-L-homoserine + Thiosulfate + Thioredoxin + H+ <=> L-Homocysteine + Sulfite + Thioredoxin disulfide + Acetate (R02026). Catalysed by cystathionine gamma-synthase: JCM31447_24000.
* Mannitol <=> D-Mannitol 1-phosphate. D-Mannitol 1-phosphate + H2O <=> Mannitol + Orthophosphate (R02167, EC 3.1.3.22). Catalysed by mannitol-1-/sugar-/sorbitol-6-/2-deoxyglucose-6-phosphatase: JCM31447_28190.
* Arachidonate <=> Phosphatidylcholine. Phosphatidylcholine + H2O <=> 1-Acyl-sn-glycero-3-phosphocholine + Arachidonate (R01317, EC 3.1.1.4). Catalysed by phospholipase A1/A2: JCM31447_20690.
* Nicotinamide-beta-riboside <=> Nicotinamide. Nicotinamide-beta-riboside + Orthophosphate <=> Nicotinamide + alpha-D-Ribose 1-phosphate (R02294, EC 2.4.2.1). Catalysed by purine-nucleoside phosphorylase: JCM31447_20020.
* Nicotinamide-beta-riboside <=> Nicotinamide D-ribonucleotide. Nicotinamide D-ribonucleotide + H2O <=> Nicotinamide-beta-riboside + Orthophosphate (R02323, EC 3.1.3.5). Catalysed by 5'/3'-nucleotidase: JCM31447_10710.
* Nicotinamide D-ribonucleotide <=> NAD+. NAD+ + H2O <=> AMP + Nicotinamide D-ribonucleotide (R00103, EC 3.6.1.9). Catalysed by nucleoside triphosphate diphosphatase: JCM31447_09250.
* Nicotinamide D-ribonucleotide <=> NAD+. ATP + Nicotinamide D-ribonucleotide <=> Diphosphate + NAD+ (R00137, EC 2.7.7.1). Catalysed by bifunctional NMN adenylyltransferase/nudix hydrolase: JCM31447_19780.
* Deoxyuridine <=> dUMP. ATP + Deoxyuridine <=> ADP + dUMP (R02099, EC 2.7.1.21). Catalysed by thymidine kinase: JCM31447_14440.
* Deoxyuridine <=> dUMP. dUMP + H2O <=> Deoxyuridine + Orthophosphate (R02102, EC 3.1.3.5). Catalysed by 5'/3'-nucleotidase: JCM31447_10710.
* Deoxyuridine <=> Uracil. Deoxyuridine + Orthophosphate <=> Uracil + 2-Deoxy-D-ribose 1-phosphate (R02484, EC 2.4.2.3, 2.4.2.1). Catalysed by uridine phosphorylase: JCM31447_13540; purine-nucleoside phosphorylase: JCM31447_20020.
* (R)-S-Lactoylglutathione <=> Methylglyoxal. (R)-S-Lactoylglutathione <=> Glutathione + Methylglyoxal (R02530, EC 4.4.1.5). Catalysed by lactoylglutathione lyase: gloA (JCM31447_311500).
* beta-D-Fructose 6-phosphate <=> alpha-D-Glucose 6-phosphate. alpha-D-Glucose 6-phosphate <=> beta-D-Fructose 6-phosphate (R02740, EC 5.3.1.9). Catalysed by glucose-6-phosphate isomerase: JCM31447_12640.
* 2-Deoxy-D-ribose 5-phosphate <=> D-Glyceraldehyde 3-phosphate. 2-Deoxy-D-ribose 5-phosphate <=> D-Glyceraldehyde 3-phosphate + Acetaldehyde (R01066, EC 4.1.2.4). Catalysed by deoxyribose-phosphate aldolase: JCM31447_20830.
* 3-Oxoacyl-[acyl-carrier protein] <=> (3R)-3-Hydroxyacyl-[acyl-carrier protein]. (3R)-3-Hydroxyacyl-[acyl-carrier protein] + NADP+ <=> 3-Oxoacyl-[acyl-carrier protein] + NADPH + H+ (R02767, EC 1.1.1.100). Catalysed by 3-oxoacyl-[acyl-carrier protein] reductase: JCM31447_25500, JCM31447_28550, JCM31447_28580, JCM31447_30930.
* (3R)-3-Hydroxyacyl-[acyl-carrier protein] <=> trans-2,3-Dehydroacyl-[acyl-carrier protein]. (3R)-3-Hydroxyacyl-[acyl-carrier protein] <=> trans-2,3-Dehydroacyl-[acyl-carrier protein] + H2O (R10208, EC 4.2.1.59). Catalysed by 3-hydroxyacyl-[acyl-carrier-protein] dehydratase: JCM31447_28760.
* UDP-N-acetylmuramoyl-L-alanine <=> UDP-N-acetylmuramoyl-L-alanyl-D-glutamate. ATP + UDP-N-acetylmuramoyl-L-alanine + D-Glutamate <=> ADP + Orthophosphate + UDP-N-acetylmuramoyl-L-alanyl-D-glutamate (R02783, EC 6.3.2.9). Catalysed by UDP-N-acetylmuramoylalanine--D-glutamate ligase: JCM31447_00680.
* UDP-N-acetylmuramoyl-L-alanyl-gamma-D-glutamyl-L-lysine <=> UDPMurNAc(oyl-L-Ala-D-gamma-Glu-L-Lys-D-Ala-D-Ala). ATP + UDP-N-acetylmuramoyl-L-alanyl-gamma-D-glutamyl-L-lysine + D-Alanyl-D-alanine <=> ADP + Orthophosphate + UDPMurNAc(oyl-L-Ala-D-gamma-Glu-L-Lys-D-Ala-D-Ala) (R04573, EC 6.3.2.10). Catalysed by UDP-N-acetylmuramoyl-tripeptide--D-alanyl-D-alanine ligase: JCM31447_21720.
* UDPMurNAc(oyl-L-Ala-D-gamma-Glu-L-Lys-D-Ala-D-Ala) <=> MurAc(oyl-L-Ala-D-gamma-Glu-L-Lys-D-Ala-D-Ala)-diphospho-undecaprenol. UDPMurNAc(oyl-L-Ala-D-gamma-Glu-L-Lys-D-Ala-D-Ala) + di-trans,poly-cis-Undecaprenyl phosphate <=> UMP + MurAc(oyl-L-Ala-D-gamma-Glu-L-Lys-D-Ala-D-Ala)-diphospho-undecaprenol (R05629, EC 2.7.8.13). Catalysed by phospho-N-acetylmuramoyl-pentapeptide-transferase: JCM31447_00690.
* MurAc(oyl-L-Ala-D-gamma-Glu-L-Lys-D-Ala-D-Ala)-diphospho-undecaprenol <=> Undecaprenyl-diphospho-N-acetylmuramoyl-(N-acetylglucosamine)-L-alanyl-gamma-D-glutamyl-L-lysyl-D-alanyl-D-alanine. MurAc(oyl-L-Ala-D-gamma-Glu-L-Lys-D-Ala-D-Ala)-diphospho-undecaprenol + UDP-N-acetyl-alpha-D-glucosamine <=> Undecaprenyl-diphospho-N-acetylmuramoyl-(N-acetylglucosamine)-L-alanyl-gamma-D-glutamyl-L-lysyl-D-alanyl-D-alanine + UDP (R05662, EC 2.4.1.227). Catalysed by UDP-N-acetylglucosamine--N-acetylmuramyl-(pentapeptide) pyrophosphoryl-undecaprenol N-acetylglucosamine transferase: JCM31447_26580.
* XTP <=> Xanthosine 5'-phosphate. XTP + H2O <=> Xanthosine 5'-phosphate + Diphosphate (R02720, EC 3.6.1.66). Catalysed by XTP/dITP diphosphohydrolase: JCM31447_00080.
* UDP-N-acetylmuramoyl-L-alanine <=> UDP-N-acetylmuramate. ATP + UDP-N-acetylmuramate + L-Alanine <=> ADP + Orthophosphate + UDP-N-acetylmuramoyl-L-alanine (R03193, EC 6.3.2.8). Catalysed by UDP-N-acetylmuramate--alanine ligase: JCM31447_00660.
* O-Acetyl-L-homoserine <=> L-Cystathionine. O-Acetyl-L-homoserine + L-Cysteine <=> L-Cystathionine + Acetate (R03217, EC 2.5.1.48). Catalysed by cystathionine gamma-synthase: JCM31447_24000.
* 2',3'-Cyclic AMP <=> 3'-AMP. 2',3'-Cyclic AMP + H2O <=> 3'-AMP (R03537, EC 3.1.4.16). Catalysed by 2',3'-cyclic-nucleotide 2'-phosphodiesterase / 3'-nucleotidase: JCM31447_22930; 2',3'-cyclic-nucleotide 2'-phosphodiesterase: JCM31447_05720.
* 3'-AMP <=> Adenosine. 3'-AMP + H2O <=> Adenosine + Orthophosphate (R01562, EC 3.1.3.6). Catalysed by 2',3'-cyclic-nucleotide 2'-phosphodiesterase / 3'-nucleotidase: JCM31447_22930; 5'/3'-nucleotidase: JCM31447_10710.
* 2',3'-Cyclic UMP <=> 3'-UMP. 2',3'-Cyclic UMP + H2O <=> 3'-UMP (R03538, EC 3.1.4.16). Catalysed by 2',3'-cyclic-nucleotide 2'-phosphodiesterase / 3'-nucleotidase: JCM31447_22930; 2',3'-cyclic-nucleotide 2'-phosphodiesterase: JCM31447_05720.
* 3'-UMP <=> Uridine. 3'-UMP + H2O <=> Uridine + Orthophosphate (R01877, EC 3.1.3.6). Catalysed by 2',3'-cyclic-nucleotide 2'-phosphodiesterase / 3'-nucleotidase: JCM31447_22930; 5'/3'-nucleotidase: JCM31447_10710.
* Carbamate <=> Carbamoyl phosphate. ATP + Carbamate <=> ADP + Carbamoyl phosphate (R01395, EC 6.3.5.5). Catalysed by carbamoyl-phosphate synthase large subunit: carB; carbamoyl-phosphate synthase small subunit: JCM31447_27890.
* D-Allose 6-phosphate <=> D-Allulose 6-phosphate (R09030, EC 5.3.1.6). Catalysed by ribose 5-phosphate isomerase B: rpiB.
* L-Selenocysteine <=> L-Alanine + Hydrogen selenide. L-Selenocysteine + Reduced acceptor <=> Hydrogen selenide + L-Alanine + Acceptor (R03599, EC 4.4.1.16). Catalysed by cysteine desulfurase / selenocysteine lyase: JCM31447_319800.
* Linoleate <=> Phosphatidylcholine. Phosphatidylcholine + H2O <=> 1-Acyl-sn-glycero-3-phosphocholine + Linoleate (R07064, EC 3.1.1.4). Catalysed by phospholipase A1/A2: JCM31447_20690.
* Glutaminyl-tRNA <=> L-Glutamyl-tRNA(Gln). Glutaminyl-tRNA + L-Glutamate + Orthophosphate + ADP <=> L-Glutamyl-tRNA(Gln) + L-Glutamine + ATP + H2O (R03905, EC 6.3.5.7). Catalysed by aspartyl-tRNA(Asn)/glutamyl-tRNA(Gln) amidotransferase subunit A: gatA (JCM31447_09730); aspartyl-tRNA(Asn)/glutamyl-tRNA(Gln) amidotransferase subunit B: JCM31447_09740; aspartyl-tRNA(Asn)/glutamyl-tRNA(Gln) amidotransferase subunit C: JCM31447_09720.
* 2',3'-Cyclic CMP <=> 3'-CMP. 2',3'-Cyclic CMP + H2O <=> 3'-CMP (R03929, EC 3.1.4.16). Catalysed by 2',3'-cyclic-nucleotide 2'-phosphodiesterase / 3'-nucleotidase: JCM31447_22930; 2',3'-cyclic-nucleotide 2'-phosphodiesterase: JCM31447_05720.
* 3'-CMP <=> Cytidine. 3'-CMP + H2O <=> Cytidine + Orthophosphate (R02370, EC 3.1.3.6). Catalysed by 2',3'-cyclic-nucleotide 2'-phosphodiesterase / 3'-nucleotidase: JCM31447_22930; 5'/3'-nucleotidase: JCM31447_10710.
* 3-Hydroxyisovaleryl-CoA <=> 3-Methylcrotonyl-CoA. 3-Hydroxyisovaleryl-CoA <=> 3-Methylcrotonyl-CoA + H2O (R04137, EC 4.2.1.17). Catalysed by 3-hydroxyacyl-CoA dehydrogenase / enoyl-CoA hydratase / 3-hydroxybutyryl-CoA epimerase: JCM31447_07240.
* Globoside <=> alpha-D-Galactosyl-(1->4)-beta-D-galactosyl-(1->4)-beta-D-glucosyl-(1<->1)-ceramide. alpha-D-Galactosyl-(1->4)-beta-D-galactosyl-(1->4)-beta-D-glucosyl-(1<->1)-ceramide + N-Acetyl-D-galactosamine <=> Globoside + H2O (R04184, EC 3.2.1.52). Catalysed by hexosaminidase: JCM31447_28610.
* (2S,3S)-3-Hydroxy-2-methylbutanoyl-CoA <=> 2-Methylacetoacetyl-CoA. (2S,3S)-3-Hydroxy-2-methylbutanoyl-CoA + NAD+ <=> 2-Methylacetoacetyl-CoA + NADH + H+ (R04203, EC 1.1.1.35). Catalysed by 3-hydroxyacyl-CoA dehydrogenase / enoyl-CoA hydratase / 3-hydroxybutyryl-CoA epimerase: JCM31447_07240.
* (2S,3S)-3-Hydroxy-2-methylbutanoyl-CoA <=> 2-Methylbut-2-enoyl-CoA. (2S,3S)-3-Hydroxy-2-methylbutanoyl-CoA <=> 2-Methylbut-2-enoyl-CoA + H2O (R04204, EC 4.2.1.17). Catalysed by 3-hydroxyacyl-CoA dehydrogenase / enoyl-CoA hydratase / 3-hydroxybutyryl-CoA epimerase: JCM31447_07240.
* 2-Methylbut-2-enoyl-CoA <=> (S)-2-Methylbutanoyl-CoA. (S)-2-Methylbutanoyl-CoA + Acceptor <=> 2-Methylbut-2-enoyl-CoA + Reduced acceptor (R03172, EC 1.3.8.7). Catalysed by acyl-CoA dehydrogenase: JCM31447_01240.
* N-Acetyl-D-galactosaminyl-(N-acetylneuraminyl)-D-galactosyl-D-glucosylceramide <=> GM3. N-Acetyl-D-galactosaminyl-(N-acetylneuraminyl)-D-galactosyl-D-glucosylceramide + H2O <=> GM3 + N-Acetyl-D-galactosamine (R04586, EC 3.2.1.52). Catalysed by hexosaminidase: JCM31447_28610.
* Phenylpropanoate <=> cis-3-(Carboxy-ethyl)-3,5-cyclo-hexadiene-1,2-diol. Phenylpropanoate + Oxygen + NADH + H+ <=> cis-3-(Carboxy-ethyl)-3,5-cyclo-hexadiene-1,2-diol + NAD+ (R06782, EC 1.14.12.19). Catalysed by 3-phenylpropionate/trans-cinnamate dioxygenase ferredoxin component: JCM31447_11240.
* 5-Hydroxykynurenamine <=> 5-Hydroxykynurenine. 5-Hydroxykynurenamine + CO2 <=> 5-Hydroxykynurenine (R04909, EC 4.1.1.28). Catalysed by aromatic-L-amino-acid/L-tryptophan decarboxylase: JCM31447_25920.
* Se-Methyl-L-selenocysteine <=> Methaneselenol. Se-Methyl-L-selenocysteine + H2O <=> Pyruvate + Ammonia + Methaneselenol (R09366, EC 4.4.1.1). Catalysed by cystathionine gamma-lyase: JCM31447_28880.
* L-Selenocysteine <=> L-Selenocystathionine. O-Phosphorylhomoserine + L-Selenocysteine <=> L-Selenocystathionine + Orthophosphate (R04944, EC 2.5.1.48). Catalysed by cystathionine gamma-synthase: JCM31447_24000.
* Selenohomocysteine <=> L-Selenomethionine. Selenohomocysteine + 5-Methyltetrahydropteroyltri-L-glutamate <=> L-Selenomethionine + Tetrahydropteroyltri-L-glutamate (R09365, EC 2.1.1.13, 2.1.1.14). Catalysed by 5-methyltetrahydrofolate--homocysteine methyltransferase: JCM31447_10940; 5-methyltetrahydropteroyltriglutamate--homocysteine methyltransferase: JCM31447_10820; methionine synthase / methylenetetrahydrofolate reductase (NADH): JCM31447_10960.
* L-Selenomethionine <=> Methaneselenol. L-Selenomethionine + H2O <=> Methaneselenol + Ammonia + 2-Oxobutanoate (R04770, EC 4.4.1.1). Catalysed by cystathionine gamma-lyase: JCM31447_28880.
* L-Selenomethionine <=> Selenomethionyl-tRNA(Met). ATP + L-Selenomethionine + tRNA(Met) <=> AMP + Diphosphate + Selenomethionyl-tRNA(Met) (R04773, EC 6.1.1.10). Catalysed by methionyl-tRNA synthetase: JCM31447_26660.
* L-Selenocysteine <=> L-Selenocystathionine. O-Succinyl-L-homoserine + L-Selenocysteine <=> L-Selenocystathionine + Succinate (R04946, EC 2.5.1.48). Catalysed by cystathionine gamma-synthase: JCM31447_24000.
* GA2 <=> Lactosylceramide. GA2 + H2O <=> Lactosylceramide + N-Acetyl-D-galactosamine (R03492, EC 3.2.1.52). Catalysed by hexosaminidase: JCM31447_28610.
* 2',3'-Cyclic GMP <=> Guanosine 3'-phosphate. 2',3'-Cyclic GMP + H2O <=> Guanosine 3'-phosphate (R05135, EC 3.1.4.16). Catalysed by 2',3'-cyclic-nucleotide 2'-phosphodiesterase / 3'-nucleotidase: JCM31447_22930; 2',3'-cyclic-nucleotide 2'-phosphodiesterase: JCM31447_05720.
* Guanosine 3'-phosphate <=> Guanosine. Guanosine 3'-phosphate + H2O <=> Guanosine + Orthophosphate (R02148, EC 3.1.3.6). Catalysed by 2',3'-cyclic-nucleotide 2'-phosphodiesterase / 3'-nucleotidase: JCM31447_22930; 5'/3'-nucleotidase: JCM31447_10710.
* Chloroacetic acid <=> Glycolate. Chloroacetic acid + H2O <=> Glycolate + Hydrochloric acid (R05287, EC 3.8.1.2). Catalysed by 2-haloacid dehalogenase: JCM31447_27930.
* cis-2-Chloro-4-carboxymethylenebut-2-en-1,4-olide <=> 2-Chloromaleylacetate. cis-2-Chloro-4-carboxymethylenebut-2-en-1,4-olide + H2O <=> 2-Chloromaleylacetate (R05511, EC 3.1.1.45). Catalysed by carboxymethylenebutenolidase: JCM31447_17660.
* L-Allothreonine <=> Glycine. L-Allothreonine <=> Glycine + Acetaldehyde (R06171, EC 4.1.2.48). Catalysed by threonine aldolase: JCM31447_06050.
* 1-(1-Alkenyl)-sn-glycero-3-phosphoethanolamine <=> O-1-Alk-1-enyl-2-acyl-sn-glycero-3-phosphoethanolamine. O-1-Alk-1-enyl-2-acyl-sn-glycero-3-phosphoethanolamine + H2O <=> 1-(1-Alkenyl)-sn-glycero-3-phosphoethanolamine + Carboxylate (R07379, EC 3.1.1.4). Catalysed by phospholipase A1/A2: JCM31447_20690.
* (R)-Lipoate <=> Lipoyl-AMP. ATP + (R)-Lipoate <=> Diphosphate + Lipoyl-AMP (R07770, EC 6.3.1.20). Catalysed by lipoate---protein ligase: JCM31447_27960.
* 4-Fluoromuconolactone <=> 2-Maleylacetate. 4-Fluoromuconolactone + H2O <=> 2-Maleylacetate + Hydrofluoric acid (R08121, EC 3.1.1.45). Catalysed by carboxymethylenebutenolidase: JCM31447_17660.
* (S)-2-Aminobutanoate <=> 2-Oxobutanoate. (S)-2-Aminobutanoate + 2-Oxoglutarate <=> 2-Oxobutanoate + L-Glutamate (R10991, EC 2.6.1.42). Catalysed by branched-chain amino acid aminotransferase: JCM31447_320400.
* (S)-2-Aminobutanoate <=> gamma-L-Glutamyl-L-2-aminobutyrate. ATP + L-Glutamate + (S)-2-Aminobutanoate <=> ADP + Orthophosphate + gamma-L-Glutamyl-L-2-aminobutyrate (R10993, EC 6.3.2.2). Catalysed by glutamate---cysteine ligase: JCM31447_17350.
* gamma-L-Glutamyl-L-2-aminobutyrate <=> Ophthalmate. ATP + gamma-L-Glutamyl-L-2-aminobutyrate + Glycine <=> ADP + Orthophosphate + Ophthalmate (R10994, EC 6.3.2.3). Catalysed by glutathione synthase: JCM31447_26560.
* (R)-Lipoate <=> Enzyme N6-(lipoyl)lysine. ATP + (R)-Lipoate + [Lipoyl-carrier protein]-L-lysine <=> Protein N6-(lipoyl)lysine + AMP + Diphosphate (R11143, EC 6.3.1.20). Catalysed by lipoate---protein ligase: JCM31447_27960.
* H. pylori KDO2-lipid IVA <=> Stearoyl-KDO2-lipid IVA. Octadecanoyl-[acyl-carrier protein] + H. pylori KDO2-lipid IVA <=> Stearoyl-KDO2-lipid IVA + Acyl-carrier protein (R12193, EC 2.3.1.-). Catalysed by Kdo2-lipid IVA lauroyltransferase/acyltransferase: JCM31447_20800.
* (R)-Lipoate <=> Lipoylprotein. ATP + (R)-Lipoate + Glycine cleavage system H <=> Lipoylprotein + AMP + Diphosphate (R12433, EC 6.3.1.20). Catalysed by lipoate---protein ligase: JCM31447_27960.
* Dihydrolipoate <=> Dihydrolipoyl-AMP. ATP + Dihydrolipoate <=> Dihydrolipoyl-AMP + Diphosphate (R12434). Catalysed by lipoate---protein ligase: JCM31447_27960.
* Acyl-[acyl-carrier protein] + Malonyl-[acyl-carrier protein] <=> 3-Oxoacyl-[acyl-carrier protein] + CO2 + Acyl-carrier protein (R02768, EC 2.3.1.179). Catalysed by 3-oxoacyl-[acyl-carrier-protein] synthase II: JCM31447_27940.

Other genes on the map:
* JCM31447_20940: hypothetical protein [K00406]
* JCM31447_30820: hypothetical protein [K02110]
* JCM31447_00570: F0F1 ATP synthase subunit alpha [K02111; EC 7.1.2.2, 7.2.2.1]
* JCM31447_00590: F0F1 ATP synthase subunit beta [K02112; EC 7.1.2.2, 7.2.2.1]
* JCM31447_00560: ATP synthase F1 subunit delta [K02113]
* JCM31447_309100: ATP synthase F1 subunit epsilon [K02114]
* JCM31447_00580: ATP synthase F1 subunit gamma [K02115]
* ctaD (JCM31447_29980): cytochrome c oxidase subunit I [K02274; EC 7.1.1.9]
* coxB (JCM31447_29990): cytochrome c oxidase subunit II [K02275; EC 7.1.1.9]
* JCM31447_14880: glycosyltransferase family 9 protein [K02843; EC 2.4.99.24]
* JCM31447_00710: PASTA domain-containing protein [K03587; EC 3.4.16.4]
* JCM31447_21740: PASTA domain-containing protein [K03587; EC 3.4.16.4]
* JCM31447_313000: monofunctional biosynthetic peptidoglycan transglycosylase [K03814; EC 2.4.99.28]
* JCM31447_14430: NAD(P)/FAD-dependent oxidoreductase [K03885; EC 1.6.5.9]
* JCM31447_07710: penicillin-binding protein 1A [K05366; EC 2.4.99.28, 3.4.16.4]
* JCM31447_22430: penicillin-binding protein 1A [K05366; EC 2.4.99.28, 3.4.16.4]
* JCM31447_20250: penicillin-binding protein 2 [K05515; EC 3.4.16.4]
* JCM31447_03260: D-alanyl-D-alanine carboxypeptidase/D-alanyl-D-alanine-endopeptidase [K07259; EC 3.4.16.4, 3.4.21.-]

Modules complete in this genome:
* Valine/isoleucine biosynthesis, pyruvate => valine / 2-oxobutanoate => isoleucine (M00019)
* C10-C20 isoprenoid biosynthesis, bacteria (M00364)
* Adenine ribonucleotide biosynthesis, IMP => ADP,ATP (M00049)
* Deoxyribonucleotide biosynthesis, ADP/GDP/CDP/UDP => dATP/dGTP/dCTP/dUTP (M00053)
* beta-Oxidation, acyl-CoA synthesis (M00086)
* Histidine degradation, histidine => N-formiminoglutamate => glutamate (M00045)
* NADH:quinone oxidoreductase, prokaryotes (M00144)
* Citrate cycle, first carbon oxidation, oxaloacetate => 2-oxoglutarate (M00010)
* Glycolysis, core module involving three-carbon compounds (M00002)
* PRPP biosynthesis, ribose-5P => PRPP (M00005)
* Glutathione biosynthesis, glutamate => glutathione (M00118)
* Pentose phosphate pathway, non-oxidative phase, fructose-6P => ribose-5P (M00007)
* Threonine biosynthesis, aspartate => homoserine => threonine (M00018)
* Biotin biosynthesis, pimeloyl-ACP/CoA => biotin (M00123)
* Lycopene biosynthesis, geranylgeranyl-PP => lycopene (M00097)
* Cytochrome c oxidase, prokaryotes (M00155)
* Betaine biosynthesis, choline => betaine (M00555)
* Glycine cleavage system (M00621)
* Isoleucine biosynthesis, threonine => 2-oxobutanoate => isoleucine (M00570)
* Leucine biosynthesis, 2-oxoisovalerate => 2-oxoisocaproate (M00432)
* Fatty acid biosynthesis, initiation (M00082)
* Fatty acid biosynthesis, elongation (M00083)
* Pyruvate oxidation, pyruvate => acetyl-CoA (M00307)
* beta-Oxidation (M00087)
* Phosphatidylethanolamine (PE) biosynthesis, PA => PS => PE (M00093)
* CAM (Crassulacean acid metabolism), light (M00169)
* Arginine biosynthesis, ornithine => arginine (M00844)
* Lipoic acid biosynthesis, plants and bacteria, octanoyl-ACP => dihydrolipoyl-E2/H (M00881)
* Pyrimidine deoxyribonucleotide biosynthesis, UDP => dTTP (M00938)
* Proline degradation, proline => glutamate (M00970)
* Proline metabolism (M00972)
* UDP-GlcNAc biosynthesis, prokaryotes, Fru-6P => UDP-GlcNAc (M00909)
* GDP-L-Fuc biosynthesis, GDP-Man => GDP-L-Fuc (M01016)
* UDP-ManNAc3NAcA biosynthesis, UDP-GlcNAc => UDP-ManNAc3NAcA (M01035)
* Ornithine-ammonia cycle (M00978)
* Methylcitrate cycle (M00982)

Related pathways:
* Glycolysis / Gluconeogenesis; Citrate cycle (TCA cycle); Pentose phosphate pathway; Pentose and glucuronate interconversions; Fructose and mannose metabolism; Galactose metabolism; Ascorbate and aldarate metabolism; Fatty acid biosynthesis; Fatty acid degradation; Steroid biosynthesis; Ubiquinone and other terpenoid-quinone biosynthesis; Oxidative phosphorylation; Arginine biosynthesis; Purine metabolism; Pyrimidine metabolism; Alanine, aspartate and glutamate metabolism; Glycine, serine and threonine metabolism; Monobactam biosynthesis; Cysteine and methionine metabolism; Valine, leucine and isoleucine degradation; Valine, leucine and isoleucine biosynthesis; Lysine biosynthesis; Lysine degradation; Arginine and proline metabolism; Histidine metabolism; Tyrosine metabolism; Phenylalanine metabolism; Chlorocyclohexane and chlorobenzene degradation; Benzoate degradation; Fluorobenzoate degradation; Tryptophan metabolism; Phenylalanine, tyrosine and tryptophan biosynthesis; Novobiocin biosynthesis; beta-Alanine metabolism; Taurine and hypotaurine metabolism; Selenocompound metabolism; Cyanoamino acid metabolism; D-Amino acid metabolism; Glutathione metabolism; Starch and sucrose metabolism; Other glycan degradation; Amino sugar and nucleotide sugar metabolism; Streptomycin biosynthesis; Polyketide sugar unit biosynthesis; Acarbose and validamycin biosynthesis; Lipopolysaccharide biosynthesis; O-Antigen nucleotide sugar biosynthesis; O-Antigen repeat unit biosynthesis; Exopolysaccharide biosynthesis; Peptidoglycan biosynthesis; Teichoic acid biosynthesis; Glycerolipid metabolism; Inositol phosphate metabolism; Glycerophospholipid metabolism; Ether lipid metabolism; alpha-Linolenic acid metabolism; Sphingolipid metabolism; Pyruvate metabolism; Toluene degradation; Glyoxylate and dicarboxylate metabolism; Propanoate metabolism; Styrene degradation; Butanoate metabolism; C5-Branched dibasic acid metabolism; One carbon pool by folate; Methane metabolism; Carbon fixation by Calvin cycle; Other carbon fixation pathways; Thiamine metabolism; Riboflavin metabolism; Vitamin B6 metabolism; Nicotinate and nicotinamide metabolism; Pantothenate and CoA biosynthesis; Biotin metabolism; Lipoic acid metabolism; Folate biosynthesis; Porphyrin metabolism; Terpenoid backbone biosynthesis; Carotenoid biosynthesis; Pinene, camphor and geraniol degradation; Sesquiterpenoid and triterpenoid biosynthesis; Nitrogen metabolism; Sulfur metabolism; Caprolactam degradation; Biosynthesis of various other secondary metabolites; Biosynthesis of various antibiotics
